One subsystem of Path2Models BMID000000140491, a genome-scale metabolic model of Streptococcus pneumoniae serotype 2 (strain D39 / NCTC 7466): 6 reactions and 17 genes.
The model assigns no subsystems; reactions are grouped by the KEGG pathway of their KEGG reaction, so a group may be only a fragment of its pathway. Arrows are two-way because the pipeline did not curate directions.

- D-xylulose 5-phosphate(2-) <=> L-ribulose 5-phosphate(2-) in the intracellular. L-ribulose-5-phosphate 4-epimerase (EC 5.1.3.4), encoded by SPD_1842 or MetaCyc_GIX6_1842_MONOMER. KEGG R05850.
- L-xylulose 5-phosphate(2-) <=> L-ribulose 5-phosphate(2-) in the intracellular. L-ribulose-5-phosphate 3-epimerase (EC 5.-.-.-, 5.1.3.1, 5.1.3.22), encoded by SPD_1843 or MetaCyc_GIX6_1843_MONOMER. KEGG R03244.
- H2O + UDP-D-glucose(2-) + 2 NAD(+) <=> 3 H(+) + 2 NADH(2-) + UDP-alpha-D-glucuronate(3-) in the intracellular. UDP-glucose:NAD+ 6-oxidoreductase (EC 1.1.1.22), encoded by SPD_0143 or SPD_0326 or MetaCyc_GIX6_143_MONOMER or MetaCyc_GIX6_326_MONOMER. KEGG R00286.
- ascorbate + Protein N(pi)-phospho-L-histidine <=> Protein histidine + L-ascorbate-6-phosphate in the intracellular. R07671 (EC 2.7.1.69), encoded by SPD_1845 or SPD_1846 or SPD_1847 or SPD_1959 or SPD_1960. KEGG R07671.
- H2O + L-ascorbate-6-phosphate <=> H(+) + 3-dehydro-L-gulonate 6-phosphate in the intracellular. R07677 (EC 3.1.1.-), encoded by SPD_1840 or MetaCyc_GIX6_1840_MONOMER. KEGG R07677.
- H(+) + 3-dehydro-L-gulonate 6-phosphate <=> L-xylulose 5-phosphate(2-) + CO(2) in the intracellular. 3-dehydro-L-gulonate-6-phosphate carboxy-lyase (EC 4.1.1.85), encoded by SPD_1844 or MetaCyc_GIX6_1844_MONOMER. KEGG R07125.

Genes: SPD_1844, MetaCyc_GIX6_1844_MONOMER, SPD_1842, MetaCyc_GIX6_1842_MONOMER, SPD_1843, MetaCyc_GIX6_1843_MONOMER, SPD_0143, SPD_0326, MetaCyc_GIX6_143_MONOMER, MetaCyc_GIX6_326_MONOMER, SPD_1845, SPD_1846, SPD_1847, SPD_1959, SPD_1960, SPD_1840, MetaCyc_GIX6_1840_MONOMER

Subsystem: Ascorbate and aldarate metabolism